W293_S158.asm1 (Gibbons-Lab/2023_cdiff_venturelli): genome-scale metabolic model of an organism or community that the file does not name
File W293_S158.asm1.xml.gz in the GitHub repository Gibbons-Lab/2023_cdiff_venturelli.
Description: This model was built with CarveMe version 1.5.2

The model has 1347 reactions, 935 metabolites and 900 genes. Metabolites by compartment: cytosol 655, extracellular space 188, periplasm 92.
The model file names no subsystems; reactions are grouped by the subsystem or pathway that their identifiers have in BiGG, VMH, KEGG or MetaCyc, so a group may be only a fragment of its pathway.

Subsystems (reactions, genes):
- Exchange and demand reactions: 192, 0
- Transport: 125, 165
- Cofactor and Prosthetic Group Biosynthesis: 84, 70
- Nucleotide Salvage Pathway: 69, 60
- Transport, Inner Membrane: 67, 32
- Alternate Carbon Metabolism: 66, 70
- Glycerophospholipid metabolism: 32, 2
- Transport, Outer Membrane Porin: 31, 0
- Transport, extracellular: 31, 62
- Glycolysis / Gluconeogenesis: 29, 39
- Cell Envelope Biosynthesis: 28, 23
- Amino Acid Metabolism: 26, 4
- Arginine and proline metabolism: 25, 29
- Purine and Pyrimidine Biosynthesis: 23, 24
- Pyrimidine metabolism: 22, 11
- Butanoate metabolism: 17, 23
- Murein Recycling: 16, 7
- Valine, leucine, and isoleucine metabolism: 16, 16
- Pyruvate metabolism: 15, 31
- Methionine Metabolism: 15, 15
- Pentose phosphate pathway: 14, 22
- Secondary transporters: 13, 21
- ATP-driven transport: 13, 25
- Threonine and Lysine Metabolism: 13, 20
- Histidine metabolism: 13, 16
- Purine metabolism: 12, 8
- Glycine and Serine Metabolism: 12, 14
- Tyrosine, Tryptophan, and Phenylalanine Metabolism: 12, 18
- Transport of unknown mechanism: 11, 1
- Inorganic Ion Transport and Metabolism: 11, 6
- Fructose and mannose metabolism: 10, 10
- Folate Metabolism: 9, 8
- Cofactor and Prosthetic Group Metabolism: 9, 5
- Starch and sucrose metabolism: 8, 15
- Cysteine Metabolism: 8, 13
- Oxidative Phosphorylation: 8, 10
- Fatty Acid Degradation: 7, 5
- Citric Acid Cycle: 7, 9
- Glycine, serine and threonine metabolism: 7, 9
- Murein Biosynthesis: 7, 7
- Alanine, aspartate and glutamate metabolism: 6, 5
- Stickland Reaction: 6, 8
- Nitrogen metabolism: 6, 4
- Phenylalanine, tyrosine and tryptophan biosynthesis: 6, 7
- PEP-dependent transporter: 6, 32
- Galactose metabolism: 6, 8
- Terpenoid backbone biosynthesis: 6, 4
- Metabolite Repair: 6, 1
- D-Arginine and D-ornithine metabolism: 5, 8
- Membrane Lipid Metabolism: 5, 9
- Alanine and Aspartate Metabolism: 5, 15
- Oxidoreduction of electron transfer metabolites: 5, 15
- Transport, Outer Membrane: 5, 0
- Reactions with no subsystem: 5, 1
- Glutamate metabolism: 5, 13
- Glyoxylate and dicarboxylate metabolism: 5, 5
- Lipid Metabolism: 5, 2
- Leucine Fermentation: 5, 6
- Lysine biosynthesis: 4, 3
- PHAs Metabolism: 4, 0
- Central Metabolism: 4, 2
- Alternate Carbon and Nitrogen source, Amines and Polyamines Metabolism: 4, 1
- Carbohydrates and related molecules: 4, 2
- Pyrimidine catabolism: 4, 3
- Mannan Metabolism: 4, 1
- Pantothenate and CoA biosynthesis: 3, 3
- Glycerolipid metabolism: 3, 5
- Vitamin B12 and protoheme metabolism: 3, 3
- Valine, leucine and isoleucine degradation: 3, 4
- One carbon pool by folate: 3, 3
- Phosphonate and phosphate metabolism: 3, 6
- Thiamine metabolism: 3, 2
- Fatty Acid Metabolism: 2, 1
- Ubiquinone and other terpenoid-quinone biosynthesis: 2, 0
- Carbohydrate Metabolism: 2, 2
- aminophosphonate metabolism: 2, 2
- Nicotinate and nicotinamide metabolism: 2, 1
- Aromatic Compound degradation: 2, 0
- ROS Detoxification: 2, 2
- Amino acids and related molecules: 2, 2
- Fatty acid activation: 2, 1
- Cholesterol metabolism: 2, 1
- Nitrite metabolism: 2, 2
- Anaplerotic Reactions: 2, 2
- Channel-type facilitator: 2, 9
- Biomass and maintenance functions: 2, 2
- TCA cycle: 2, 2
- Gluconeogenesis: 2, 0
- Urea cycle and metabolism of amino groups: 1, 0
- Transport, ABC system: 1, 1
- Aromatic Acid Breakdown: 1, 1
- Energy Production and Conversion: 1, 1
- Lipids: 1, 1
- Riboflavin metabolism: 1, 1
- Nucleotides: 1, 1
- Coenzymes and prosthetic groups: 1, 1
- IMP Biosynthesis: 1, 1
- Lysine degradation: 1, 2
- Other Amino Acid Metabolism: 1, 1
- Other function: 1, 1
- Folate biosynthesis: 1, 2
- Alternate Carbon and Nitrogen source, D Amino acids Metabolism: 1, 0
- Energy Metabolism: 1, 1
- Methane metabolism: 1, 2
- Iron uptake and metabolism: 1, 0
- Putative Transporters: 1, 1
- Glyoxylate Metabolism: 1, 1
- Glutathione metabolism: 1, 1
- Hydrogen production: 1, 0
- Teichoic acid biosynthesis: 1, 0
- Sulfite metabolism: 1, 2
- Citrate cycle (TCA cycle): 1, 1
- Polyprenyl Metabolism: 1, 0
- Fatty acid elongation: 1, 1
- Cysteine and methionine metabolism: 1, 3
- Methylglyoxal Metabolism: 1, 1
- Nucleotide Metabolism: 1, 0
- NAD Metabolism: 1, 1
- Photorespiration/Glyoxylate Degredation: 1, 1
- CoA Biosynthesis: 1, 1
- Translation: 1, 0
- Aminosugar metabolism: 1, 1
- Amino sugar and nucleotide sugar metabolism: 1, 1

Biomass reaction Biomass reaction: 0.000223 10-Formyltetrahydrofolate + 0.513689 L-Alanine + 0.000223 S-Adenosyl-L-methionine + 0.295792 L-Arginine + 0.241055 L-Asparagine + 0.241055 L-Aspartate + 54.1248 ATP + 0.005205 Calcium + 0.005205 Chloride + 0.000576 Coenzyme A + 0.0001 Co2+ + 0.133508 CTP + 0.000709 Copper + 0.09158 L-Cysteine + 0.026166 DATP + 0.027017 DCTP + 0.027017 DGTP + 0.026166 DTTP + 0.000223 Flavin adenine dinucleotide oxidized + 0.006715 Fe2+ + 0.007808 Iron (Fe3+) + 0.26316 L-Glutamine + 0.26316 L-Glutamate + 0.612638 Glycine + 0.215096 GTP + 48.6015 H2O + 0.094738 L-Histidine + 0.290529 L-Isoleucine + 0.195193 Potassium + 0.450531 L-Leucine + 0.343161 L-Lysine + 0.153686 L-Methionine + 0.008675 Magnesium + 0.000223 5,10-Methylenetetrahydrofolate + 0.000691 Manganese + 0.0001 Menaquinol 8 + 0.001831 Nicotinamide adenine dinucleotide + 0.000447 Nicotinamide adenine dinucleotide phosphate + 0.185265 L-Phenylalanine + 0.221055 L-Proline + 0.000223 Pyridoxal 5'-phosphate + 0.000223 Riboflavin C17H20N4O6 + 0.215792 L-Serine + 0.004338 Sulfate + 0.000223 5,6,7,8-Tetrahydrofolate + 0.000223 Thiamine diphosphate + 0.253687 L-Threonine + 0.056843 L-Tryptophan + 0.137896 L-Tyrosine + 0.1 Undecaprenyl-diphospho-N-acetylmuramoyl-(N-acetylglucosamine)-L-ala-D-glu-meso-2,6-diaminopimeloyl-D-ala-D-ala + 0.144104 UTP + 0.423162 L-Valine + 0.000341 Zinc => 53.95 ADP + 53.95 H+ + 53.9457 Phosphate + 0.773903 Diphosphate